Mismatch repair - Methylomonas sp. DH-1
KEGG pathway mdh03430
Organism: Methylomonas sp. DH-1 (Prokaryotes > Bacteria > other Gammaproteobacteria > Methylomonas)
Projected from a reference pathway through KEGG orthologs, so not all of it need apply to this organism.
Only part of this genome's gene assignments is listed here.
Class: Genetic Information Processing > Replication and repair

Genes
- AYM39_10995: exodeoxyribonuclease I [K01141; EC 3.1.11.1]
- AYM39_12250: DNA ligase [K01972; EC 6.5.1.2]
- AYM39_15010: DNA polymerase III subunit alpha [K02337; EC 2.7.7.7]
- AYM39_21265: DNA polymerase III subunit beta [K02338; EC 2.7.7.7]
- AYM39_20595: DNA polymerase III subunit chi [K02339; EC 2.7.7.7]
- AYM39_15730: DNA polymerase III subunit delta [K02340; EC 2.7.7.7]
- AYM39_06085: DNA polymerase III subunit delta' [K02341; EC 2.7.7.7]
- AYM39_05160: ethanolamine utilization protein [K02342; EC 2.7.7.7]
- AYM39_12620: DNA polymerase III subunit epsilon [K02342; EC 2.7.7.7]
- AYM39_18955: DNA polymerase III subunit gamma/tau [K02343; EC 2.7.7.7]
- AYM39_07365: single-stranded DNA-binding protein [K03111]
- AYM39_06660: DNA mismatch repair protein MutS [K03555]
- AYM39_12660: DNA mismatch repair protein MutS [K03555]
- mutL (AYM39_13330): DNA mismatch repair protein MutL [K03572]
- AYM39_11880: exodeoxyribonuclease VII large subunit [K03601; EC 3.1.11.6]
- AYM39_06180: exodeoxyribonuclease VII small subunit [K03602; EC 3.1.11.6]
- uvrD (AYM39_06730): DNA helicase II [K03657; EC 5.6.2.4]
- AYM39_01280: DNA methyltransferase [K06223; EC 2.1.1.72]
- AYM39_10035: single-stranded-DNA-specific exonuclease RecJ [K07462; EC 3.1.-.-]
